2026093.4 (emmamglass/Gardnerella_Pangenome): Thiamine metabolism
Organism: Bifidobacteriaceae bacterium NR016
8 reactions and 6 genes.
The model file names no subsystems; reactions are grouped by the subsystem or pathway that their identifiers have in BiGG, VMH, KEGG or MetaCyc, so a group may be only a fragment of its pathway.
Identifiers like gva:HMPREF0424_0892 are KEGG genes, often of other species, which seem to stand in for this genome's matching genes.

reaction | equation | compartment | EC | gene rule | PMID
rxn02485_c: rxn02485 | Toxopyrimidine -> AIR | cytosol | - | gva:HMPREF0424_0892 | -
rxn28046_c: Hydroxymethylpyrimidine Kinase (Phosphorylating) | ATP + Toxopyrimidine <-> ADP + H+ + 4-Amino-5-phosphomethyl-2-methylpyrimidine | cytosol | 2.7.1.49 | gva:HMPREF0424_1159 | -
rxn28109_c: Hydroxymethylpyrimidine Phosphokinase | 4-Amino-5-phosphomethyl-2-methylpyrimidine + ATP <-> 4-Amino-2-methyl-5-diphosphomethylpyrimidine + ADP | cytosol | 2.7.4.7 | gva:HMPREF0424_1159 | -
rxn07295_c: glycine oxidase | Glycine -> Iminoglycine + 2 H+ | cytosol | 1.4.3.19 | gva:HMPREF0424_1286 | -
rxn31983_c: Hydroxyethylthiazole Kinase | 4-Methyl-5--2-hydroxyethyl-thiazole + ATP <-> 4-Methyl-5--2-phosphoethyl-thiazole + ADP + H+ | cytosol | 2.7.1.50 | gva:HMPREF0424_1158 | -
rxn32226_c: Thiamine Pyrophosphokinase | Thiamin + ATP <-> TPP + AMP + H+ | cytosol | 2.7.6.2 | gva:HMPREF0424_0473 | -
rxn31790_c: Thiamin Diphosphate Phosphohydrolase | H2O + TPP <-> Phosphate + H+ + Thiamine phosphate | cytosol | 3.6.1.15 | psuu:Psuf_007680 | -
rxn33098_c: Rxnqt-4191.D | Thiamine phosphate + H2O -> Phosphate + H+ + Thiamin | cytosol | 3.1.3.-, 3.1.3.100, 3.1.3.2 | psuu:Psuf_007680 | -

Genes: gva:HMPREF0424_0892, gva:HMPREF0424_0473, psuu:Psuf_007680, gva:HMPREF0424_1159, gva:HMPREF0424_1286, gva:HMPREF0424_1158